modelKMX_EST (edkerk/pcSecYeastSpecies): Transport (part 17 of 110)
Organism: an organism or community that the file does not name
21473 reactions and 269 genes.
The model file names no subsystems; reactions are grouped by the subsystem or pathway that their identifiers have in BiGG, VMH, KEGG or MetaCyc, so a group may be only a fragment of its pathway.

1837. KLMA_30545_M9_ER demanosylation_s_ERAD3A_sec_Mns1p_complex (KLMA_30545_ERAD3A_sec_Mns1p_complex)
   5 H2O[endoplasmic reticulum] + KLMA_30545_M9_misf_G1 [endoplasmic reticulum] → 5 D-mannose [endoplasmic reticulum] + KLMA_30545_M9_misf_G2 [endoplasmic reticulum]

1838. KLMA_30545_M9_ERNG_FL_NG_Htm1p_Pdi1P complex ER demanosylation (KLMA_30545_ERAD4A_sec_Mnl1p_Pdi1p_complex)
   5 H2O[endoplasmic reticulum] + KLMA_30545_M9_misf_G2 [endoplasmic reticulum] → 5 D-mannose [endoplasmic reticulum] + KLMA_30545_M9_misf_G3 [endoplasmic reticulum]

1839. KLMA 30545 M9 cycle accumulation sec acc kar2p complex (KLMA_30545_cycle_accumulation_sec_acc_Kar2p_complex)
   100 H2O[endoplasmic reticulum] + 100 ATP [endoplasmic reticulum] + KLMA_30545_M9_misf2 [endoplasmic reticulum] → 100 H+[endoplasmic reticulum] + 100 phosphate [endoplasmic reticulum] + 100 ADP [endoplasmic reticulum] + KLMA_30545_M9_misfolding_acc [endoplasmic reticulum]

1840. KLMA 30583 ERAD misfold sec Kar2p complex (KLMA_30583_misfold_ERAD_sec_Kar2p_complex)
   15 H2O[endoplasmic reticulum] + 15 ATP [endoplasmic reticulum] + KLMA_30583 [endoplasmic reticulum] → 15 H+[endoplasmic reticulum] + 15 phosphate [endoplasmic reticulum] + 15 ADP [endoplasmic reticulum] + KLMA_30583_misf [endoplasmic reticulum]

1841. KLMA 30583 cycle accumulation sec acc kar2p complex (KLMA_30583_cycle_accumulation_sec_acc_Kar2p_complex)
   150 H2O[endoplasmic reticulum] + 150 ATP [endoplasmic reticulum] + KLMA_30583_misf2 [endoplasmic reticulum] → 150 H+[endoplasmic reticulum] + 150 phosphate [endoplasmic reticulum] + 150 ADP [endoplasmic reticulum] + KLMA_30583_misfolding_acc [endoplasmic reticulum]

1842. KLMA_30583_COPII_TransM_ERGL1B_sec_Sec12p_Sar1p_Sec23p_Sec24p_Bet1p_Bos1p_complex Pre budding complex forming for soluble proteins (KLMA_30583_COPII_TransM_ERGL1B_sec_Sec12p_Sar1p_Sec23p_Sec24p_Bet1p_Bos1p_complex)
   H2O[endoplasmic reticulum] + GTP [endoplasmic reticulum] + KLMA_30583 [endoplasmic reticulum] → H+[endoplasmic reticulum] + GDP [endoplasmic reticulum] + phosphate [endoplasmic reticulum] + KLMA_30583_COP_coated [endoplasmic reticulum]

1843. KLMA_30583_COPII_common_ERGLA_Sec12p_Sar1p_Sec23p_Sec24p_Erv29p COPII formation (KLMA_30583_COPII_ERGL_sec_Sec13p_Sec31p_Sec16p_Sed4p_Sec5p_Sec17p_complex)
   KLMA_30583_COP_coated [endoplasmic reticulum] → KLMA 30583 COP coated [cytoplasm]

1844. KLMA_30583_COPII_common_ERGLA_Ypt1p_Uso1p_bug1p_Bet3p_Bet5p_Trs20p_Trs23p_Trs31p_Trs33p COPII fusion (KLMA_30583_COPII_ERGL_sec_Ypt1p_Uso1p_bug1p_Bet3p_Bet5p_Trs20p_Trs23p_Trs31p_Trs33p_complex)
   H2O [cytoplasm] + GTP [cytoplasm] + KLMA 30583 COP coated [cytoplasm] → H+ [cytoplasm] + phosphate [cytoplasm] + GDP [cytoplasm] + KLMA_30583[Golgi] [Golgi]

1845. KLMA 30595 ERAD misfold sec Kar2p complex (KLMA_30595_misfold_ERAD_sec_Kar2p_complex)
   17 H2O[endoplasmic reticulum] + 17 ATP [endoplasmic reticulum] + KLMA_30595 [endoplasmic reticulum] → 17 H+[endoplasmic reticulum] + 17 phosphate [endoplasmic reticulum] + 17 ADP [endoplasmic reticulum] + KLMA_30595_misf [endoplasmic reticulum]

1846. KLMA 30595 cycle accumulation sec acc kar2p complex (KLMA_30595_cycle_accumulation_sec_acc_Kar2p_complex)
   170 H2O[endoplasmic reticulum] + 170 ATP [endoplasmic reticulum] + KLMA_30595_misf2 [endoplasmic reticulum] → 170 H+[endoplasmic reticulum] + 170 phosphate [endoplasmic reticulum] + 170 ADP [endoplasmic reticulum] + KLMA_30595_misfolding_acc [endoplasmic reticulum]

1847. KLMA_30595_COPII_TransM_ERGL1B_sec_Sec12p_Sar1p_Sec23p_Sec24p_Bet1p_Bos1p_complex Pre budding complex forming for soluble proteins (KLMA_30595_COPII_TransM_ERGL1B_sec_Sec12p_Sar1p_Sec23p_Sec24p_Bet1p_Bos1p_complex)
   H2O[endoplasmic reticulum] + GTP [endoplasmic reticulum] + KLMA_30595 [endoplasmic reticulum] → H+[endoplasmic reticulum] + GDP [endoplasmic reticulum] + phosphate [endoplasmic reticulum] + KLMA_30595_COP_coated [endoplasmic reticulum]

1848. KLMA_30595_COPII_common_ERGLA_Sec12p_Sar1p_Sec23p_Sec24p_Erv29p COPII formation (KLMA_30595_COPII_ERGL_sec_Sec13p_Sec31p_Sec16p_Sed4p_Sec5p_Sec17p_complex)
   KLMA_30595_COP_coated [endoplasmic reticulum] → KLMA 30595 COP coated [cytoplasm]

1849. KLMA_30595_COPII_common_ERGLA_Ypt1p_Uso1p_bug1p_Bet3p_Bet5p_Trs20p_Trs23p_Trs31p_Trs33p COPII fusion (KLMA_30595_COPII_ERGL_sec_Ypt1p_Uso1p_bug1p_Bet3p_Bet5p_Trs20p_Trs23p_Trs31p_Trs33p_complex)
   H2O [cytoplasm] + GTP [cytoplasm] + KLMA 30595 COP coated [cytoplasm] → H+ [cytoplasm] + phosphate [cytoplasm] + GDP [cytoplasm] + KLMA_30595[Golgi] [Golgi]

1850. KLMA 30601 ERAD misfold sec Kar2p complex (KLMA_30601_misfold_ERAD_sec_Kar2p_complex)
   14 H2O[endoplasmic reticulum] + 14 ATP [endoplasmic reticulum] + KLMA_30601 [endoplasmic reticulum] → 14 H+[endoplasmic reticulum] + 14 phosphate [endoplasmic reticulum] + 14 ADP [endoplasmic reticulum] + KLMA_30601_misf [endoplasmic reticulum]

1851. KLMA 30601 cycle accumulation sec acc kar2p complex (KLMA_30601_cycle_accumulation_sec_acc_Kar2p_complex)
   140 H2O[endoplasmic reticulum] + 140 ATP [endoplasmic reticulum] + KLMA_30601_misf2 [endoplasmic reticulum] → 140 H+[endoplasmic reticulum] + 140 phosphate [endoplasmic reticulum] + 140 ADP [endoplasmic reticulum] + KLMA_30601_misfolding_acc [endoplasmic reticulum]

1852. KLMA_30601_COPII_TransM_ERGL1B_sec_Sec12p_Sar1p_Sec23p_Sec24p_Bet1p_Bos1p_complex Pre budding complex forming for soluble proteins (KLMA_30601_COPII_TransM_ERGL1B_sec_Sec12p_Sar1p_Sec23p_Sec24p_Bet1p_Bos1p_complex)
   H2O[endoplasmic reticulum] + GTP [endoplasmic reticulum] + KLMA_30601 [endoplasmic reticulum] → H+[endoplasmic reticulum] + GDP [endoplasmic reticulum] + phosphate [endoplasmic reticulum] + KLMA_30601_COP_coated [endoplasmic reticulum]

1853. KLMA_30601_COPII_common_ERGLA_Sec12p_Sar1p_Sec23p_Sec24p_Erv29p COPII formation (KLMA_30601_COPII_ERGL_sec_Sec13p_Sec31p_Sec16p_Sed4p_Sec5p_Sec17p_complex)
   KLMA_30601_COP_coated [endoplasmic reticulum] → KLMA 30601 COP coated [cytoplasm]

1854. KLMA_30601_COPII_common_ERGLA_Ypt1p_Uso1p_bug1p_Bet3p_Bet5p_Trs20p_Trs23p_Trs31p_Trs33p COPII fusion (KLMA_30601_COPII_ERGL_sec_Ypt1p_Uso1p_bug1p_Bet3p_Bet5p_Trs20p_Trs23p_Trs31p_Trs33p_complex)
   H2O [cytoplasm] + GTP [cytoplasm] + KLMA 30601 COP coated [cytoplasm] → H+ [cytoplasm] + phosphate [cytoplasm] + GDP [cytoplasm] + KLMA_30601[Golgi] [Golgi]

1855. KLMA 30607 ERAD misfold sec Kar2p complex (KLMA_30607_misfold_ERAD_sec_Kar2p_complex)
   17 H2O[endoplasmic reticulum] + 17 ATP [endoplasmic reticulum] + KLMA_30607 [endoplasmic reticulum] → 17 H+[endoplasmic reticulum] + 17 phosphate [endoplasmic reticulum] + 17 ADP [endoplasmic reticulum] + KLMA_30607_misf [endoplasmic reticulum]

1856. KLMA 30607 cycle accumulation sec acc kar2p complex (KLMA_30607_cycle_accumulation_sec_acc_Kar2p_complex)
   170 H2O[endoplasmic reticulum] + 170 ATP [endoplasmic reticulum] + KLMA_30607_misf2 [endoplasmic reticulum] → 170 H+[endoplasmic reticulum] + 170 phosphate [endoplasmic reticulum] + 170 ADP [endoplasmic reticulum] + KLMA_30607_misfolding_acc [endoplasmic reticulum]

1857. KLMA_30607_COPII_TransM_ERGL1B_sec_Sec12p_Sar1p_Sec23p_Sec24p_Bet1p_Bos1p_complex Pre budding complex forming for soluble proteins (KLMA_30607_COPII_TransM_ERGL1B_sec_Sec12p_Sar1p_Sec23p_Sec24p_Bet1p_Bos1p_complex)
   H2O[endoplasmic reticulum] + GTP [endoplasmic reticulum] + KLMA_30607 [endoplasmic reticulum] → H+[endoplasmic reticulum] + GDP [endoplasmic reticulum] + phosphate [endoplasmic reticulum] + KLMA_30607_COP_coated [endoplasmic reticulum]

1858. KLMA_30607_COPII_common_ERGLA_Sec12p_Sar1p_Sec23p_Sec24p_Erv29p COPII formation (KLMA_30607_COPII_ERGL_sec_Sec13p_Sec31p_Sec16p_Sed4p_Sec5p_Sec17p_complex)
   KLMA_30607_COP_coated [endoplasmic reticulum] → KLMA 30607 COP coated [cytoplasm]

1859. KLMA_30607_COPII_common_ERGLA_Ypt1p_Uso1p_bug1p_Bet3p_Bet5p_Trs20p_Trs23p_Trs31p_Trs33p COPII fusion (KLMA_30607_COPII_ERGL_sec_Ypt1p_Uso1p_bug1p_Bet3p_Bet5p_Trs20p_Trs23p_Trs31p_Trs33p_complex)
   H2O [cytoplasm] + GTP [cytoplasm] + KLMA 30607 COP coated [cytoplasm] → H+ [cytoplasm] + phosphate [cytoplasm] + GDP [cytoplasm] + KLMA_30607[Golgi] [Golgi]

1860. KLMA_30617_ERNG_FLI_NG_Cwh41p_complex ER Glycan trimming I (KLMA_30617_ERNG_FLI_NG_sec_Cwh41p_complex)
   2 H2O[endoplasmic reticulum] + KLMA_30617_G3M9 [endoplasmic reticulum] → 2 D-glucose[endoplasmic reticulum] + KLMA_30617_G2M9 [endoplasmic reticulum]

1861. KLMA_30617_ERNG_FLII_NG_Rot2p_complex ER Glycan trimming II (KLMA_30617_ERNG_FLII_NG_sec_Rot2p_complex)
   2 H2O[endoplasmic reticulum] + KLMA_30617_G2M9 [endoplasmic reticulum] → 2 D-glucose[endoplasmic reticulum] + KLMA_30617_G1M9 [endoplasmic reticulum]

1862. KLMA_30617_ERNG_FLIII_NG_Rot2p_complex ER Glycan trimming III (KLMA_30617_ERNG_FLIII_NG_sec_Rot2p_complex)
   2 H2O[endoplasmic reticulum] + KLMA_30617_G1M9 [endoplasmic reticulum] → 2 D-glucose[endoplasmic reticulum] + KLMA_30617_M9 [endoplasmic reticulum]

1863. KLMA_30617_ERNG_FLIV_NG_Mns1p_complex ER demanosylation I (KLMA_30617_ERNG_FLIV_NG_sec_Mns1p_complex)
   2 H2O[endoplasmic reticulum] + KLMA_30617_M9 [endoplasmic reticulum] → 2 D-mannose [endoplasmic reticulum] + KLMA_30617_M8 [endoplasmic reticulum]

1864. KLMA_30617_M8_COPII_TransM_ERGL1B_sec_Sec12p_Sar1p_Sec23p_Sec24p_Bet1p_Bos1p_complex Pre budding complex forming for soluble proteins (KLMA_30617_COPII_TransM_ERGL1B_sec_Sec12p_Sar1p_Sec23p_Sec24p_Bet1p_Bos1p_complex)
   H2O[endoplasmic reticulum] + GTP [endoplasmic reticulum] + KLMA_30617_M8 [endoplasmic reticulum] → H+[endoplasmic reticulum] + GDP [endoplasmic reticulum] + phosphate [endoplasmic reticulum] + KLMA_30617_M8_COP_coated [endoplasmic reticulum]

1865. KLMA_30617_M8_COPII_common_ERGLA_Sec12p_Sar1p_Sec23p_Sec24p_Erv29p COPII formation (KLMA_30617_COPII_ERGL_sec_Sec13p_Sec31p_Sec16p_Sed4p_Sec5p_Sec17p_complex)
   KLMA_30617_M8_COP_coated [endoplasmic reticulum] → KLMA 30617 M8 COP coated [cytoplasm]

1866. KLMA_30617_M8_COPII_common_ERGLA_Ypt1p_Uso1p_bug1p_Bet3p_Bet5p_Trs20p_Trs23p_Trs31p_Trs33p COPII fusion (KLMA_30617_COPII_ERGL_sec_Ypt1p_Uso1p_bug1p_Bet3p_Bet5p_Trs20p_Trs23p_Trs31p_Trs33p_complex)
   H2O [cytoplasm] + GTP [cytoplasm] + KLMA 30617 M8 COP coated [cytoplasm] → H+ [cytoplasm] + phosphate [cytoplasm] + GDP [cytoplasm] + KLMA 30617 M8[Golgi] [Golgi]

1867. KLMA 30617 M9 ERAD misfold sec Kar2p complex (KLMA_30617_misfold_ERAD_sec_Kar2p_complex)
   10 H2O[endoplasmic reticulum] + 10 ATP [endoplasmic reticulum] + KLMA_30617_M9 [endoplasmic reticulum] → 10 H+[endoplasmic reticulum] + 10 phosphate [endoplasmic reticulum] + 10 ADP [endoplasmic reticulum] + KLMA_30617_M9_misf [endoplasmic reticulum]

1868. KLMA_80337_GPI_GPI transfer using sugar and lipid dispatched from misfolded GPI protein_GPIR_complex (KLMA_80337_GPIRIB_sec_GPIR_complex)
   6-O-2-O-alpha-D-mannosyl-(1-2)-{alpha-D-mannosyl-2-O-((2-aminoethyl)phosphoryl)-(1-2)-alpha-D-mannosyl-(1-6)-2-O-((2-aminoethyl)phosphoryl)-alpha-D-mannosyl-(1-4)-alpha-D-glucosaminyl}-O-inositol-P-ceramide C (C26) [endoplasmic reticulum] + KLMA_80337 [endoplasmic reticulum] → H2O[endoplasmic reticulum] + KLMA_80337_GPI_G6 [endoplasmic reticulum]

1869. KLMA 80337 GPI G6 ERAD misfold sec Kar2p complex (KLMA_80337_misfold_ERAD_sec_Kar2p_complex)
   2 H2O[endoplasmic reticulum] + 2 ATP [endoplasmic reticulum] + KLMA_80337_GPI_G6 [endoplasmic reticulum] → 2 H+[endoplasmic reticulum] + 2 phosphate [endoplasmic reticulum] + 2 ADP [endoplasmic reticulum] + KLMA_80337_GPI_G6_misf [endoplasmic reticulum]

1870. KLMA_80337_GPI_G6_COPII_GPI_ERGL1C_sec_Sec12p_Sar1p_Sec23p_Sec24p_Emp24p_Erp1p_Erp2p_Erv25p_Bos1p_Bet1p_complex Pre budding complex forming for GPI-anchored proteins (KLMA_80337_COPII_GPI_ERGL1C_sec_Sec12p_Sar1p_Sec23p_Sec24p_Emp24p_Erp1p_Erp2p_Erv25p_Bos1p_Bet1p_complex)
   H2O[endoplasmic reticulum] + GTP [endoplasmic reticulum] + KLMA_80337_GPI_G6 [endoplasmic reticulum] → H+[endoplasmic reticulum] + GDP [endoplasmic reticulum] + phosphate [endoplasmic reticulum] + KLMA_80337_GPI_G6_GPI_G1_COP [endoplasmic reticulum]

1871. KLMA_80337_GPI_G6_COPII_GPI_ERGLB_Sec13p_Sec31p_Sec16p_Sed4p_Sec5p_Sec17p COPII formation (KLMA_80337_COPII_ERGL_sec_Sec13p_Sec31p_Sec16p_Sed4p_Sec5p_Sec17p_complex)
   KLMA_80337_GPI_G6_GPI_G1_COP [endoplasmic reticulum] → KLMA 80337 GPI G6 GPI G2 COP [cytoplasm]

1872. KLMA_80337_GPI_G6_COPII_GPI_ERGLB_Ypt1p_Uso1p_bug1p_Bet3p_Bet5p_Trs20p_Trs23p_Trs31p_Trs33p COPII fusion (KLMA_80337_COPII_ERGL_sec_Ypt1p_Uso1p_bug1p_Bet3p_Bet5p_Trs20p_Trs23p_Trs31p_Trs33p_complex)
   H2O [cytoplasm] + GTP [cytoplasm] + KLMA 80337 GPI G6 GPI G2 COP [cytoplasm] → H+ [cytoplasm] + phosphate [cytoplasm] + GDP [cytoplasm] + KLMA 80337 GPI G6[Golgi] [Golgi]

1873. KLMA_30617_M9_ER demanosylation_s_ERAD3A_sec_Mns1p_complex (KLMA_30617_ERAD3A_sec_Mns1p_complex)
   2 H2O[endoplasmic reticulum] + KLMA_30617_M9_misf_G1 [endoplasmic reticulum] → 2 D-mannose [endoplasmic reticulum] + KLMA_30617_M9_misf_G2 [endoplasmic reticulum]

1874. KLMA_30617_M9_ERNG_FL_NG_Htm1p_Pdi1P complex ER demanosylation (KLMA_30617_ERAD4A_sec_Mnl1p_Pdi1p_complex)
   2 H2O[endoplasmic reticulum] + KLMA_30617_M9_misf_G2 [endoplasmic reticulum] → 2 D-mannose [endoplasmic reticulum] + KLMA_30617_M9_misf_G3 [endoplasmic reticulum]

1875. KLMA 30617 M9 cycle accumulation sec acc kar2p complex (KLMA_30617_cycle_accumulation_sec_acc_Kar2p_complex)
   100 H2O[endoplasmic reticulum] + 100 ATP [endoplasmic reticulum] + KLMA_30617_M9_misf2 [endoplasmic reticulum] → 100 H+[endoplasmic reticulum] + 100 phosphate [endoplasmic reticulum] + 100 ADP [endoplasmic reticulum] + KLMA_30617_M9_misfolding_acc [endoplasmic reticulum]

1876. KLMA 30728 ERAD misfold sec Kar2p complex (KLMA_30728_misfold_ERAD_sec_Kar2p_complex)
   14 H2O[endoplasmic reticulum] + 14 ATP [endoplasmic reticulum] + KLMA_30728 [endoplasmic reticulum] → 14 H+[endoplasmic reticulum] + 14 phosphate [endoplasmic reticulum] + 14 ADP [endoplasmic reticulum] + KLMA_30728_misf [endoplasmic reticulum]

1877. KLMA 30728 cycle accumulation sec acc kar2p complex (KLMA_30728_cycle_accumulation_sec_acc_Kar2p_complex)
   140 H2O[endoplasmic reticulum] + 140 ATP [endoplasmic reticulum] + KLMA_30728_misf2 [endoplasmic reticulum] → 140 H+[endoplasmic reticulum] + 140 phosphate [endoplasmic reticulum] + 140 ADP [endoplasmic reticulum] + KLMA_30728_misfolding_acc [endoplasmic reticulum]

1878. KLMA_30728_COPII_TransM_ERGL1B_sec_Sec12p_Sar1p_Sec23p_Sec24p_Bet1p_Bos1p_complex Pre budding complex forming for soluble proteins (KLMA_30728_COPII_TransM_ERGL1B_sec_Sec12p_Sar1p_Sec23p_Sec24p_Bet1p_Bos1p_complex)
   H2O[endoplasmic reticulum] + GTP [endoplasmic reticulum] + KLMA_30728 [endoplasmic reticulum] → H+[endoplasmic reticulum] + GDP [endoplasmic reticulum] + phosphate [endoplasmic reticulum] + KLMA_30728_COP_coated [endoplasmic reticulum]

1879. KLMA_30728_COPII_common_ERGLA_Sec12p_Sar1p_Sec23p_Sec24p_Erv29p COPII formation (KLMA_30728_COPII_ERGL_sec_Sec13p_Sec31p_Sec16p_Sed4p_Sec5p_Sec17p_complex)
   KLMA_30728_COP_coated [endoplasmic reticulum] → KLMA 30728 COP coated [cytoplasm]

1880. KLMA_30728_COPII_common_ERGLA_Ypt1p_Uso1p_bug1p_Bet3p_Bet5p_Trs20p_Trs23p_Trs31p_Trs33p COPII fusion (KLMA_30728_COPII_ERGL_sec_Ypt1p_Uso1p_bug1p_Bet3p_Bet5p_Trs20p_Trs23p_Trs31p_Trs33p_complex)
   H2O [cytoplasm] + GTP [cytoplasm] + KLMA 30728 COP coated [cytoplasm] → H+ [cytoplasm] + phosphate [cytoplasm] + GDP [cytoplasm] + KLMA_30728[Golgi] [Golgi]

1881. KLMA_40003_GPI_removal of the unsaturated acyl chain at the sn-2 position of diacylglycerol to form lyso-GPI_Per1p (KLMA_40003_GPIRIII_sec_Per1p_complex)
   H2O[endoplasmic reticulum] + KLMA_40003_GPI_G2 [endoplasmic reticulum] → oleate [endoplasmic reticulum] + KLMA_40003_GPI_G3 [endoplasmic reticulum]

1882. KLMA_40003_GPI_C26 saturated acyl chain is transferred to the sn-2 position_Gup1p (KLMA_40003_GPIRIV_sec_Gup1p_complex)
   hexacosanoyl-CoA [endoplasmic reticulum] + KLMA_40003_GPI_G3 [endoplasmic reticulum] → H+[endoplasmic reticulum] + coenzyme A[endoplasmic reticulum] + KLMA_40003_GPI_G4 [endoplasmic reticulum]

1883. KLMA_40003_GPI_the lipid moiety is further changed to ceramide consisting of PHS with a hydroxy-C26 fatty acid_Cwh43p_Gpi7p_Mcd4p_complex (KLMA_40003_GPIRV_sec_Cwh43p_Gpi7p_Mcd4p_complex)
   ceramide-3(C26) [endoplasmic reticulum] + KLMA_40003_GPI_G4 [endoplasmic reticulum] → 1,2-diacyl-sn-glycerol[endoplasmic reticulum] + KLMA_40003_GPI_G5 [endoplasmic reticulum]

1884. KLMA_40003_GPI_removes a PEtN on the second mannose_Ted1p (KLMA_40003_GPIRVI_sec_Ted1p_complex)
   H2O[endoplasmic reticulum] + KLMA_40003_GPI_G5 [endoplasmic reticulum] → O-phosphoethanolamine [endoplasmic reticulum] + KLMA_40003_GPI_G6 [endoplasmic reticulum]

1885. KLMA_40003_GPI_G6_OG_M1_M9_ER demanosylation_s_ERAD3A_sec_Mns1p_complex (KLMA_40003_ERAD3A_sec_Mns1p_complex)
   11 H2O[endoplasmic reticulum] + KLMA_40003_GPI_G6_OG_M1_M9_misf_G1 [endoplasmic reticulum] → 11 D-mannose [endoplasmic reticulum] + KLMA_40003_GPI_G6_OG_M1_M9_misf_G2 [endoplasmic reticulum]

1886. KLMA_40003_GPI_G6_OG_M1_M9_ERNG_FL_NG_Htm1p_Pdi1P complex ER demanosylation (KLMA_40003_ERAD4A_sec_Mnl1p_Pdi1p_complex)
   11 H2O[endoplasmic reticulum] + KLMA_40003_GPI_G6_OG_M1_M9_misf_G2 [endoplasmic reticulum] → 11 D-mannose [endoplasmic reticulum] + KLMA_40003_GPI_G6_OG_M1_M9_misf_G3 [endoplasmic reticulum]

1887. KLMA 40003 GPI G6 OG M1 M9 GPImisfoldII (KLMA_40003_ERAD5A)
   H2O[endoplasmic reticulum] + KLMA_40003_GPI_G6_OG_M1_M9_misf_G3 [endoplasmic reticulum] → 6-O-2-O-alpha-D-mannosyl-(1-2)-{alpha-D-mannosyl-2-O-((2-aminoethyl)phosphoryl)-(1-2)-alpha-D-mannosyl-(1-6)-2-O-((2-aminoethyl)phosphoryl)-alpha-D-mannosyl-(1-4)-alpha-D-glucosaminyl}-O-inositol-P-ceramide C (C26) [endoplasmic reticulum] + KLMA_40003_GPI_G6_OG_M1_M9_misf_G4 [endoplasmic reticulum]

1888. KLMA_50394_GPI_GPI transfer using sugar and lipid dispatched from misfolded GPI protein_GPIR_complex (KLMA_50394_GPIRIB_sec_GPIR_complex)
   6-O-2-O-alpha-D-mannosyl-(1-2)-{alpha-D-mannosyl-2-O-((2-aminoethyl)phosphoryl)-(1-2)-alpha-D-mannosyl-(1-6)-2-O-((2-aminoethyl)phosphoryl)-alpha-D-mannosyl-(1-4)-alpha-D-glucosaminyl}-O-inositol-P-ceramide C (C26) [endoplasmic reticulum] + KLMA_50394 [endoplasmic reticulum] → H2O[endoplasmic reticulum] + KLMA_50394_GPI_G6 [endoplasmic reticulum]

1889. KLMA_50394_GPI_G6_ERNG_NG_OSTC_complex ER N-glycosylation (KLMA_50394_ERNG_NG_sec_OSTC_complex)
   Glucose(3)Mannose(9)GlucoseNAc(2)-PP-dolichol [endoplasmic reticulum] + KLMA_50394_GPI_G6 [endoplasmic reticulum] → dolichyl phosphate[endoplasmic reticulum] + KLMA_50394_GPI_G6_G3M9 [endoplasmic reticulum]

1890. KLMA_50394_GPI_G6_ERNG_FLI_NG_Cwh41p_complex ER Glycan trimming I (KLMA_50394_ERNG_FLI_NG_sec_Cwh41p_complex)
   H2O[endoplasmic reticulum] + KLMA_50394_GPI_G6_G3M9 [endoplasmic reticulum] → D-glucose[endoplasmic reticulum] + KLMA_50394_GPI_G6_G2M9 [endoplasmic reticulum]

1891. KLMA_50394_GPI_G6_ERNG_FLII_NG_Rot2p_complex ER Glycan trimming II (KLMA_50394_ERNG_FLII_NG_sec_Rot2p_complex)
   H2O[endoplasmic reticulum] + KLMA_50394_GPI_G6_G2M9 [endoplasmic reticulum] → D-glucose[endoplasmic reticulum] + KLMA_50394_GPI_G6_G1M9 [endoplasmic reticulum]

1892. KLMA_50394_GPI_G6_ERNG_FLIII_NG_Rot2p_complex ER Glycan trimming III (KLMA_50394_ERNG_FLIII_NG_sec_Rot2p_complex)
   H2O[endoplasmic reticulum] + KLMA_50394_GPI_G6_G1M9 [endoplasmic reticulum] → D-glucose[endoplasmic reticulum] + KLMA_50394_GPI_G6_M9 [endoplasmic reticulum]

1893. KLMA_50394_GPI_G6_ERNG_FLIV_NG_Mns1p_complex ER demanosylation I (KLMA_50394_ERNG_FLIV_NG_sec_Mns1p_complex)
   H2O[endoplasmic reticulum] + KLMA_50394_GPI_G6_M9 [endoplasmic reticulum] → D-mannose [endoplasmic reticulum] + KLMA_50394_GPI_G6_M8 [endoplasmic reticulum]

1894. KLMA_50394_GPI_G6_M8_COPII_GPI_ERGL1C_sec_Sec12p_Sar1p_Sec23p_Sec24p_Emp24p_Erp1p_Erp2p_Erv25p_Bos1p_Bet1p_complex Pre budding complex forming for GPI-anchored proteins (KLMA_50394_COPII_GPI_ERGL1C_sec_Sec12p_Sar1p_Sec23p_Sec24p_Emp24p_Erp1p_Erp2p_Erv25p_Bos1p_Bet1p_complex)
   H2O[endoplasmic reticulum] + GTP [endoplasmic reticulum] + KLMA_50394_GPI_G6_M8 [endoplasmic reticulum] → H+[endoplasmic reticulum] + GDP [endoplasmic reticulum] + phosphate [endoplasmic reticulum] + KLMA_50394_GPI_G6_M8_GPI_G1_COP [endoplasmic reticulum]

1895. KLMA_50394_GPI_G6_M8_COPII_GPI_ERGLB_Sec13p_Sec31p_Sec16p_Sed4p_Sec5p_Sec17p COPII formation (KLMA_50394_COPII_ERGL_sec_Sec13p_Sec31p_Sec16p_Sed4p_Sec5p_Sec17p_complex)
   KLMA_50394_GPI_G6_M8_GPI_G1_COP [endoplasmic reticulum] → KLMA 50394 GPI G6 M8 GPI G2 COP [cytoplasm]

1896. KLMA_50394_GPI_G6_M8_COPII_GPI_ERGLB_Ypt1p_Uso1p_bug1p_Bet3p_Bet5p_Trs20p_Trs23p_Trs31p_Trs33p COPII fusion (KLMA_50394_COPII_ERGL_sec_Ypt1p_Uso1p_bug1p_Bet3p_Bet5p_Trs20p_Trs23p_Trs31p_Trs33p_complex)
   H2O [cytoplasm] + GTP [cytoplasm] + KLMA 50394 GPI G6 M8 GPI G2 COP [cytoplasm] → H+ [cytoplasm] + phosphate [cytoplasm] + GDP [cytoplasm] + KLMA 50394 GPI G6 M8[Golgi] [Golgi]

1897. KLMA 50394 GPI G6 M9 ERAD misfold sec Kar2p complex (KLMA_50394_misfold_ERAD_sec_Kar2p_complex)
   4 H2O[endoplasmic reticulum] + 4 ATP [endoplasmic reticulum] + KLMA_50394_GPI_G6_M9 [endoplasmic reticulum] → 4 H+[endoplasmic reticulum] + 4 phosphate [endoplasmic reticulum] + 4 ADP [endoplasmic reticulum] + KLMA_50394_GPI_G6_M9_misf [endoplasmic reticulum]

1898. KLMA 40003 GPI G6 OG M1 M9 cycle accumulation sec acc kar2p complex (KLMA_40003_cycle_accumulation_sec_acc_Kar2p_complex)
   120 H2O[endoplasmic reticulum] + 120 ATP [endoplasmic reticulum] + KLMA_40003_GPI_G6_OG_M1_M9_misf2 [endoplasmic reticulum] → 120 H+[endoplasmic reticulum] + 120 phosphate [endoplasmic reticulum] + 120 ADP [endoplasmic reticulum] + KLMA_40003_GPI_G6_OG_M1_M9_misfolding_acc [endoplasmic reticulum]

1899. KLMA 40006 ERAD misfold sec Kar2p complex (KLMA_40006_misfold_ERAD_sec_Kar2p_complex)
   13 H2O[endoplasmic reticulum] + 13 ATP [endoplasmic reticulum] + KLMA_40006 [endoplasmic reticulum] → 13 H+[endoplasmic reticulum] + 13 phosphate [endoplasmic reticulum] + 13 ADP [endoplasmic reticulum] + KLMA_40006_misf [endoplasmic reticulum]

1900. KLMA 40006 cycle accumulation sec acc kar2p complex (KLMA_40006_cycle_accumulation_sec_acc_Kar2p_complex)
   130 H2O[endoplasmic reticulum] + 130 ATP [endoplasmic reticulum] + KLMA_40006_misf2 [endoplasmic reticulum] → 130 H+[endoplasmic reticulum] + 130 phosphate [endoplasmic reticulum] + 130 ADP [endoplasmic reticulum] + KLMA_40006_misfolding_acc [endoplasmic reticulum]

1901. KLMA_40006_COPII_TransM_ERGL1B_sec_Sec12p_Sar1p_Sec23p_Sec24p_Bet1p_Bos1p_complex Pre budding complex forming for soluble proteins (KLMA_40006_COPII_TransM_ERGL1B_sec_Sec12p_Sar1p_Sec23p_Sec24p_Bet1p_Bos1p_complex)
   H2O[endoplasmic reticulum] + GTP [endoplasmic reticulum] + KLMA_40006 [endoplasmic reticulum] → H+[endoplasmic reticulum] + GDP [endoplasmic reticulum] + phosphate [endoplasmic reticulum] + KLMA_40006_COP_coated [endoplasmic reticulum]

1902. KLMA_40006_COPII_common_ERGLA_Sec12p_Sar1p_Sec23p_Sec24p_Erv29p COPII formation (KLMA_40006_COPII_ERGL_sec_Sec13p_Sec31p_Sec16p_Sed4p_Sec5p_Sec17p_complex)
   KLMA_40006_COP_coated [endoplasmic reticulum] → KLMA 40006 COP coated [cytoplasm]

1903. KLMA_40006_COPII_common_ERGLA_Ypt1p_Uso1p_bug1p_Bet3p_Bet5p_Trs20p_Trs23p_Trs31p_Trs33p COPII fusion (KLMA_40006_COPII_ERGL_sec_Ypt1p_Uso1p_bug1p_Bet3p_Bet5p_Trs20p_Trs23p_Trs31p_Trs33p_complex)
   H2O [cytoplasm] + GTP [cytoplasm] + KLMA 40006 COP coated [cytoplasm] → H+ [cytoplasm] + phosphate [cytoplasm] + GDP [cytoplasm] + KLMA_40006[Golgi] [Golgi]

1904. KLMA_40009_ERNG_FLI_NG_Cwh41p_complex ER Glycan trimming I (KLMA_40009_ERNG_FLI_NG_sec_Cwh41p_complex)
   2 H2O[endoplasmic reticulum] + KLMA_40009_G3M9 [endoplasmic reticulum] → 2 D-glucose[endoplasmic reticulum] + KLMA_40009_G2M9 [endoplasmic reticulum]

1905. KLMA_40009_ERNG_FLII_NG_Rot2p_complex ER Glycan trimming II (KLMA_40009_ERNG_FLII_NG_sec_Rot2p_complex)
   2 H2O[endoplasmic reticulum] + KLMA_40009_G2M9 [endoplasmic reticulum] → 2 D-glucose[endoplasmic reticulum] + KLMA_40009_G1M9 [endoplasmic reticulum]

1906. KLMA_40009_ERNG_FLIII_NG_Rot2p_complex ER Glycan trimming III (KLMA_40009_ERNG_FLIII_NG_sec_Rot2p_complex)
   2 H2O[endoplasmic reticulum] + KLMA_40009_G1M9 [endoplasmic reticulum] → 2 D-glucose[endoplasmic reticulum] + KLMA_40009_M9 [endoplasmic reticulum]

1907. KLMA_40009_ERNG_FLIV_NG_Mns1p_complex ER demanosylation I (KLMA_40009_ERNG_FLIV_NG_sec_Mns1p_complex)
   2 H2O[endoplasmic reticulum] + KLMA_40009_M9 [endoplasmic reticulum] → 2 D-mannose [endoplasmic reticulum] + KLMA_40009_M8 [endoplasmic reticulum]

1908. KLMA_40009_M8_COPII_TransM_ERGL1B_sec_Sec12p_Sar1p_Sec23p_Sec24p_Bet1p_Bos1p_complex Pre budding complex forming for soluble proteins (KLMA_40009_COPII_TransM_ERGL1B_sec_Sec12p_Sar1p_Sec23p_Sec24p_Bet1p_Bos1p_complex)
   H2O[endoplasmic reticulum] + GTP [endoplasmic reticulum] + KLMA_40009_M8 [endoplasmic reticulum] → H+[endoplasmic reticulum] + GDP [endoplasmic reticulum] + phosphate [endoplasmic reticulum] + KLMA_40009_M8_COP_coated [endoplasmic reticulum]

1909. KLMA_40009_M8_COPII_common_ERGLA_Sec12p_Sar1p_Sec23p_Sec24p_Erv29p COPII formation (KLMA_40009_COPII_ERGL_sec_Sec13p_Sec31p_Sec16p_Sed4p_Sec5p_Sec17p_complex)
   KLMA_40009_M8_COP_coated [endoplasmic reticulum] → KLMA 40009 M8 COP coated [cytoplasm]

1910. KLMA_40009_M8_COPII_common_ERGLA_Ypt1p_Uso1p_bug1p_Bet3p_Bet5p_Trs20p_Trs23p_Trs31p_Trs33p COPII fusion (KLMA_40009_COPII_ERGL_sec_Ypt1p_Uso1p_bug1p_Bet3p_Bet5p_Trs20p_Trs23p_Trs31p_Trs33p_complex)
   H2O [cytoplasm] + GTP [cytoplasm] + KLMA 40009 M8 COP coated [cytoplasm] → H+ [cytoplasm] + phosphate [cytoplasm] + GDP [cytoplasm] + KLMA 40009 M8[Golgi] [Golgi]

1911. KLMA 40009 M9 ERAD misfold sec Kar2p complex (KLMA_40009_misfold_ERAD_sec_Kar2p_complex)
   17 H2O[endoplasmic reticulum] + 17 ATP [endoplasmic reticulum] + KLMA_40009_M9 [endoplasmic reticulum] → 17 H+[endoplasmic reticulum] + 17 phosphate [endoplasmic reticulum] + 17 ADP [endoplasmic reticulum] + KLMA_40009_M9_misf [endoplasmic reticulum]

1912. KLMA_40009_M9_ER demanosylation_s_ERAD3A_sec_Mns1p_complex (KLMA_40009_ERAD3A_sec_Mns1p_complex)
   2 H2O[endoplasmic reticulum] + KLMA_40009_M9_misf_G1 [endoplasmic reticulum] → 2 D-mannose [endoplasmic reticulum] + KLMA_40009_M9_misf_G2 [endoplasmic reticulum]

1913. KLMA_40009_M9_ERNG_FL_NG_Htm1p_Pdi1P complex ER demanosylation (KLMA_40009_ERAD4A_sec_Mnl1p_Pdi1p_complex)
   2 H2O[endoplasmic reticulum] + KLMA_40009_M9_misf_G2 [endoplasmic reticulum] → 2 D-mannose [endoplasmic reticulum] + KLMA_40009_M9_misf_G3 [endoplasmic reticulum]

1914. KLMA 40009 M9 cycle accumulation sec acc kar2p complex (KLMA_40009_cycle_accumulation_sec_acc_Kar2p_complex)
   170 H2O[endoplasmic reticulum] + 170 ATP [endoplasmic reticulum] + KLMA_40009_M9_misf2 [endoplasmic reticulum] → 170 H+[endoplasmic reticulum] + 170 phosphate [endoplasmic reticulum] + 170 ADP [endoplasmic reticulum] + KLMA_40009_M9_misfolding_acc [endoplasmic reticulum]

1915. KLMA_40019_ERNG_FLI_NG_Cwh41p_complex ER Glycan trimming I (KLMA_40019_ERNG_FLI_NG_sec_Cwh41p_complex)
   6 H2O[endoplasmic reticulum] + KLMA_40019_G3M9 [endoplasmic reticulum] → 6 D-glucose[endoplasmic reticulum] + KLMA_40019_G2M9 [endoplasmic reticulum]

1916. KLMA_40019_ERNG_FLII_NG_Rot2p_complex ER Glycan trimming II (KLMA_40019_ERNG_FLII_NG_sec_Rot2p_complex)
   6 H2O[endoplasmic reticulum] + KLMA_40019_G2M9 [endoplasmic reticulum] → 6 D-glucose[endoplasmic reticulum] + KLMA_40019_G1M9 [endoplasmic reticulum]

1917. KLMA_40019_ERNG_FLIII_NG_Rot2p_complex ER Glycan trimming III (KLMA_40019_ERNG_FLIII_NG_sec_Rot2p_complex)
   6 H2O[endoplasmic reticulum] + KLMA_40019_G1M9 [endoplasmic reticulum] → 6 D-glucose[endoplasmic reticulum] + KLMA_40019_M9 [endoplasmic reticulum]

1918. KLMA_40019_ERNG_FLIV_NG_Mns1p_complex ER demanosylation I (KLMA_40019_ERNG_FLIV_NG_sec_Mns1p_complex)
   6 H2O[endoplasmic reticulum] + KLMA_40019_M9 [endoplasmic reticulum] → 6 D-mannose [endoplasmic reticulum] + KLMA_40019_M8 [endoplasmic reticulum]

1919. KLMA_40019_M8_COPII_TransM_ERGL1B_sec_Sec12p_Sar1p_Sec23p_Sec24p_Bet1p_Bos1p_complex Pre budding complex forming for soluble proteins (KLMA_40019_COPII_TransM_ERGL1B_sec_Sec12p_Sar1p_Sec23p_Sec24p_Bet1p_Bos1p_complex)
   H2O[endoplasmic reticulum] + GTP [endoplasmic reticulum] + KLMA_40019_M8 [endoplasmic reticulum] → H+[endoplasmic reticulum] + GDP [endoplasmic reticulum] + phosphate [endoplasmic reticulum] + KLMA_40019_M8_COP_coated [endoplasmic reticulum]

1920. KLMA_40019_M8_COPII_common_ERGLA_Sec12p_Sar1p_Sec23p_Sec24p_Erv29p COPII formation (KLMA_40019_COPII_ERGL_sec_Sec13p_Sec31p_Sec16p_Sed4p_Sec5p_Sec17p_complex)
   KLMA_40019_M8_COP_coated [endoplasmic reticulum] → KLMA 40019 M8 COP coated [cytoplasm]

1921. KLMA_40019_M8_COPII_common_ERGLA_Ypt1p_Uso1p_bug1p_Bet3p_Bet5p_Trs20p_Trs23p_Trs31p_Trs33p COPII fusion (KLMA_40019_COPII_ERGL_sec_Ypt1p_Uso1p_bug1p_Bet3p_Bet5p_Trs20p_Trs23p_Trs31p_Trs33p_complex)
   H2O [cytoplasm] + GTP [cytoplasm] + KLMA 40019 M8 COP coated [cytoplasm] → H+ [cytoplasm] + phosphate [cytoplasm] + GDP [cytoplasm] + KLMA 40019 M8[Golgi] [Golgi]

1922. KLMA 40019 M9 ERAD misfold sec Kar2p complex (KLMA_40019_misfold_ERAD_sec_Kar2p_complex)
   14 H2O[endoplasmic reticulum] + 14 ATP [endoplasmic reticulum] + KLMA_40019_M9 [endoplasmic reticulum] → 14 H+[endoplasmic reticulum] + 14 phosphate [endoplasmic reticulum] + 14 ADP [endoplasmic reticulum] + KLMA_40019_M9_misf [endoplasmic reticulum]

1923. KLMA_40019_M9_ER demanosylation_s_ERAD3A_sec_Mns1p_complex (KLMA_40019_ERAD3A_sec_Mns1p_complex)
   6 H2O[endoplasmic reticulum] + KLMA_40019_M9_misf_G1 [endoplasmic reticulum] → 6 D-mannose [endoplasmic reticulum] + KLMA_40019_M9_misf_G2 [endoplasmic reticulum]

1924. KLMA_40019_M9_ERNG_FL_NG_Htm1p_Pdi1P complex ER demanosylation (KLMA_40019_ERAD4A_sec_Mnl1p_Pdi1p_complex)
   6 H2O[endoplasmic reticulum] + KLMA_40019_M9_misf_G2 [endoplasmic reticulum] → 6 D-mannose [endoplasmic reticulum] + KLMA_40019_M9_misf_G3 [endoplasmic reticulum]

1925. KLMA 40019 M9 cycle accumulation sec acc kar2p complex (KLMA_40019_cycle_accumulation_sec_acc_Kar2p_complex)
   140 H2O[endoplasmic reticulum] + 140 ATP [endoplasmic reticulum] + KLMA_40019_M9_misf2 [endoplasmic reticulum] → 140 H+[endoplasmic reticulum] + 140 phosphate [endoplasmic reticulum] + 140 ADP [endoplasmic reticulum] + KLMA_40019_M9_misfolding_acc [endoplasmic reticulum]

1926. KLMA_40070_GPI_removal of the unsaturated acyl chain at the sn-2 position of diacylglycerol to form lyso-GPI_Per1p (KLMA_40070_GPIRIII_sec_Per1p_complex)
   H2O[endoplasmic reticulum] + KLMA_40070_GPI_G2 [endoplasmic reticulum] → oleate [endoplasmic reticulum] + KLMA_40070_GPI_G3 [endoplasmic reticulum]

1927. KLMA_40070_GPI_C26 saturated acyl chain is transferred to the sn-2 position_Gup1p (KLMA_40070_GPIRIV_sec_Gup1p_complex)
   hexacosanoyl-CoA [endoplasmic reticulum] + KLMA_40070_GPI_G3 [endoplasmic reticulum] → H+[endoplasmic reticulum] + coenzyme A[endoplasmic reticulum] + KLMA_40070_GPI_G4 [endoplasmic reticulum]

1928. KLMA_40070_GPI_the lipid moiety is further changed to ceramide consisting of PHS with a hydroxy-C26 fatty acid_Cwh43p_Gpi7p_Mcd4p_complex (KLMA_40070_GPIRV_sec_Cwh43p_Gpi7p_Mcd4p_complex)
   ceramide-3(C26) [endoplasmic reticulum] + KLMA_40070_GPI_G4 [endoplasmic reticulum] → 1,2-diacyl-sn-glycerol[endoplasmic reticulum] + KLMA_40070_GPI_G5 [endoplasmic reticulum]

1929. KLMA_40070_GPI_removes a PEtN on the second mannose_Ted1p (KLMA_40070_GPIRVI_sec_Ted1p_complex)
   H2O[endoplasmic reticulum] + KLMA_40070_GPI_G5 [endoplasmic reticulum] → O-phosphoethanolamine [endoplasmic reticulum] + KLMA_40070_GPI_G6 [endoplasmic reticulum]

1930. KLMA_40070_GPI_G6_M9_ER demanosylation_s_ERAD3A_sec_Mns1p_complex (KLMA_40070_ERAD3A_sec_Mns1p_complex)
   4 H2O[endoplasmic reticulum] + KLMA_40070_GPI_G6_M9_misf_G1 [endoplasmic reticulum] → 4 D-mannose [endoplasmic reticulum] + KLMA_40070_GPI_G6_M9_misf_G2 [endoplasmic reticulum]

1931. KLMA_40070_GPI_G6_M9_ERNG_FL_NG_Htm1p_Pdi1P complex ER demanosylation (KLMA_40070_ERAD4A_sec_Mnl1p_Pdi1p_complex)
   4 H2O[endoplasmic reticulum] + KLMA_40070_GPI_G6_M9_misf_G2 [endoplasmic reticulum] → 4 D-mannose [endoplasmic reticulum] + KLMA_40070_GPI_G6_M9_misf_G3 [endoplasmic reticulum]

1932. KLMA 40070 GPI G6 M9 GPImisfoldII (KLMA_40070_ERAD5A)
   H2O[endoplasmic reticulum] + KLMA_40070_GPI_G6_M9_misf_G3 [endoplasmic reticulum] → 6-O-2-O-alpha-D-mannosyl-(1-2)-{alpha-D-mannosyl-2-O-((2-aminoethyl)phosphoryl)-(1-2)-alpha-D-mannosyl-(1-6)-2-O-((2-aminoethyl)phosphoryl)-alpha-D-mannosyl-(1-4)-alpha-D-glucosaminyl}-O-inositol-P-ceramide C (C26) [endoplasmic reticulum] + KLMA_40070_GPI_G6_M9_misf_G4 [endoplasmic reticulum]

1933. KLMA_80362_GPI_GPI transfer using sugar and lipid dispatched from misfolded GPI protein_GPIR_complex (KLMA_80362_GPIRIB_sec_GPIR_complex)
   6-O-2-O-alpha-D-mannosyl-(1-2)-{alpha-D-mannosyl-2-O-((2-aminoethyl)phosphoryl)-(1-2)-alpha-D-mannosyl-(1-6)-2-O-((2-aminoethyl)phosphoryl)-alpha-D-mannosyl-(1-4)-alpha-D-glucosaminyl}-O-inositol-P-ceramide C (C26) [endoplasmic reticulum] + KLMA_80362 [endoplasmic reticulum] → H2O[endoplasmic reticulum] + KLMA_80362_GPI_G6 [endoplasmic reticulum]

1934. KLMA 80362 GPI G6 ERAD misfold sec Kar2p complex (KLMA_80362_misfold_ERAD_sec_Kar2p_complex)
   6 H2O[endoplasmic reticulum] + 6 ATP [endoplasmic reticulum] + KLMA_80362_GPI_G6 [endoplasmic reticulum] → 6 H+[endoplasmic reticulum] + 6 phosphate [endoplasmic reticulum] + 6 ADP [endoplasmic reticulum] + KLMA_80362_GPI_G6_misf [endoplasmic reticulum]

1935. KLMA_80362_GPI_G6_COPII_GPI_ERGL1C_sec_Sec12p_Sar1p_Sec23p_Sec24p_Emp24p_Erp1p_Erp2p_Erv25p_Bos1p_Bet1p_complex Pre budding complex forming for GPI-anchored proteins (KLMA_80362_COPII_GPI_ERGL1C_sec_Sec12p_Sar1p_Sec23p_Sec24p_Emp24p_Erp1p_Erp2p_Erv25p_Bos1p_Bet1p_complex)
   H2O[endoplasmic reticulum] + GTP [endoplasmic reticulum] + KLMA_80362_GPI_G6 [endoplasmic reticulum] → H+[endoplasmic reticulum] + GDP [endoplasmic reticulum] + phosphate [endoplasmic reticulum] + KLMA_80362_GPI_G6_GPI_G1_COP [endoplasmic reticulum]

1936. KLMA_80362_GPI_G6_COPII_GPI_ERGLB_Sec13p_Sec31p_Sec16p_Sed4p_Sec5p_Sec17p COPII formation (KLMA_80362_COPII_ERGL_sec_Sec13p_Sec31p_Sec16p_Sed4p_Sec5p_Sec17p_complex)
   KLMA_80362_GPI_G6_GPI_G1_COP [endoplasmic reticulum] → KLMA 80362 GPI G6 GPI G2 COP [cytoplasm]

1937. KLMA_80362_GPI_G6_COPII_GPI_ERGLB_Ypt1p_Uso1p_bug1p_Bet3p_Bet5p_Trs20p_Trs23p_Trs31p_Trs33p COPII fusion (KLMA_80362_COPII_ERGL_sec_Ypt1p_Uso1p_bug1p_Bet3p_Bet5p_Trs20p_Trs23p_Trs31p_Trs33p_complex)
   H2O [cytoplasm] + GTP [cytoplasm] + KLMA 80362 GPI G6 GPI G2 COP [cytoplasm] → H+ [cytoplasm] + phosphate [cytoplasm] + GDP [cytoplasm] + KLMA 80362 GPI G6[Golgi] [Golgi]

1938. KLMA 40070 GPI G6 M9 cycle accumulation sec acc kar2p complex (KLMA_40070_cycle_accumulation_sec_acc_Kar2p_complex)
   120 H2O[endoplasmic reticulum] + 120 ATP [endoplasmic reticulum] + KLMA_40070_GPI_G6_M9_misf2 [endoplasmic reticulum] → 120 H+[endoplasmic reticulum] + 120 phosphate [endoplasmic reticulum] + 120 ADP [endoplasmic reticulum] + KLMA_40070_GPI_G6_M9_misfolding_acc [endoplasmic reticulum]

1939. KLMA_40084_ERNG_FLI_NG_Cwh41p_complex ER Glycan trimming I (KLMA_40084_ERNG_FLI_NG_sec_Cwh41p_complex)
   4 H2O[endoplasmic reticulum] + KLMA_40084_G3M9 [endoplasmic reticulum] → 4 D-glucose[endoplasmic reticulum] + KLMA_40084_G2M9 [endoplasmic reticulum]

1940. KLMA_40084_ERNG_FLII_NG_Rot2p_complex ER Glycan trimming II (KLMA_40084_ERNG_FLII_NG_sec_Rot2p_complex)
   4 H2O[endoplasmic reticulum] + KLMA_40084_G2M9 [endoplasmic reticulum] → 4 D-glucose[endoplasmic reticulum] + KLMA_40084_G1M9 [endoplasmic reticulum]

1941. KLMA_40084_ERNG_FLIII_NG_Rot2p_complex ER Glycan trimming III (KLMA_40084_ERNG_FLIII_NG_sec_Rot2p_complex)
   4 H2O[endoplasmic reticulum] + KLMA_40084_G1M9 [endoplasmic reticulum] → 4 D-glucose[endoplasmic reticulum] + KLMA_40084_M9 [endoplasmic reticulum]

1942. KLMA_40084_ERNG_FLIV_NG_Mns1p_complex ER demanosylation I (KLMA_40084_ERNG_FLIV_NG_sec_Mns1p_complex)
   4 H2O[endoplasmic reticulum] + KLMA_40084_M9 [endoplasmic reticulum] → 4 D-mannose [endoplasmic reticulum] + KLMA_40084_M8 [endoplasmic reticulum]

1943. KLMA_40084_M8_COPII_TransM_ERGL1B_sec_Sec12p_Sar1p_Sec23p_Sec24p_Bet1p_Bos1p_complex Pre budding complex forming for soluble proteins (KLMA_40084_COPII_TransM_ERGL1B_sec_Sec12p_Sar1p_Sec23p_Sec24p_Bet1p_Bos1p_complex)
   H2O[endoplasmic reticulum] + GTP [endoplasmic reticulum] + KLMA_40084_M8 [endoplasmic reticulum] → H+[endoplasmic reticulum] + GDP [endoplasmic reticulum] + phosphate [endoplasmic reticulum] + KLMA_40084_M8_COP_coated [endoplasmic reticulum]

1944. KLMA_40084_M8_COPII_common_ERGLA_Sec12p_Sar1p_Sec23p_Sec24p_Erv29p COPII formation (KLMA_40084_COPII_ERGL_sec_Sec13p_Sec31p_Sec16p_Sed4p_Sec5p_Sec17p_complex)
   KLMA_40084_M8_COP_coated [endoplasmic reticulum] → KLMA 40084 M8 COP coated [cytoplasm]

1945. KLMA_40084_M8_COPII_common_ERGLA_Ypt1p_Uso1p_bug1p_Bet3p_Bet5p_Trs20p_Trs23p_Trs31p_Trs33p COPII fusion (KLMA_40084_COPII_ERGL_sec_Ypt1p_Uso1p_bug1p_Bet3p_Bet5p_Trs20p_Trs23p_Trs31p_Trs33p_complex)
   H2O [cytoplasm] + GTP [cytoplasm] + KLMA 40084 M8 COP coated [cytoplasm] → H+ [cytoplasm] + phosphate [cytoplasm] + GDP [cytoplasm] + KLMA 40084 M8[Golgi] [Golgi]

1946. KLMA 40084 M9 ERAD misfold sec Kar2p complex (KLMA_40084_misfold_ERAD_sec_Kar2p_complex)
   14 H2O[endoplasmic reticulum] + 14 ATP [endoplasmic reticulum] + KLMA_40084_M9 [endoplasmic reticulum] → 14 H+[endoplasmic reticulum] + 14 phosphate [endoplasmic reticulum] + 14 ADP [endoplasmic reticulum] + KLMA_40084_M9_misf [endoplasmic reticulum]

1947. KLMA_40084_M9_ER demanosylation_s_ERAD3A_sec_Mns1p_complex (KLMA_40084_ERAD3A_sec_Mns1p_complex)
   4 H2O[endoplasmic reticulum] + KLMA_40084_M9_misf_G1 [endoplasmic reticulum] → 4 D-mannose [endoplasmic reticulum] + KLMA_40084_M9_misf_G2 [endoplasmic reticulum]